One subsystem of SRR9206389.asm1 (Gibbons-Lab/2021_microbiome_course_data), a genome-scale metabolic model of an organism or community that the file does not name: 104 reactions and 13 genes.
The model file names no subsystems; reactions are grouped by the subsystem or pathway that their identifiers have in BiGG, VMH, KEGG or MetaCyc, so a group may be only a fragment of its pathway.

reaction | equation | compartment | EC | gene rule | PMID
2-acyl-glycerophospho-ethanolamine acyltransferase (n-C14:0) | 2-Acyl-sn-glycero-3-phosphoethanolamine (n-C14:0) + ATP + Tetradecanoate (n-C14:0) → AMP + Phosphatidylethanolamine (ditetradecanoyl, n-C14:0) + Diphosphate | cytosol | - | k141_90_86 | -
2-acyl-glycerophospho-ethanolamine acyltransferase (n-C16:0) | 2-Acyl-sn-glycero-3-phosphoethanolamine (n-C16:0) + ATP + Hexadecanoate (n-C16:0) → AMP + Phosphatidylethanolamine (dihexadecanoyl, n-C16:0) + Diphosphate | cytosol | 2.3.1.40 | k141_90_86 | -
2-acyl-glycerophospho-ethanolamine acyltransferase (n-C18:0) | 2-Acyl-sn-glycero-3-phosphoethanolamine (n-C18:0) + ATP + Octadecanoate (n-C18:0) → AMP + Phosphatidylethanolamine (dioctadecanoyl, n-C18:0) + Diphosphate | cytosol | 2.3.1.40 | k141_90_86 | -
2-acyl-glycerophospho-ethanolamine acyltransferase (n-C18:1) | 2-Acyl-sn-glycero-3-phosphoethanolamine (n-C18:1) + ATP + Octadecenoate (n-C18:1) → AMP + Phosphatidylethanolamine (dioctadec-11-enoyl, n-C18:1) + Diphosphate | cytosol | - | k141_90_86 | -
2-acyl-glycerophospho-glycerol acyltransferase (n-C14:0) | 2-Acyl-sn-glycero-3-phosphoglycerol (n-C14:0) + ATP + Tetradecanoate (n-C14:0) → AMP + Phosphatidylglycerol (ditetradecanoyl, n-C14:0) + Diphosphate | cytosol | - | k141_90_86 | -
2-acyl-glycerophospho-glycerol acyltransferase (n-C18:0) | 2-Acyl-sn-glycero-3-phosphoglycerol (n-C18:0) + ATP + Octadecanoate (n-C18:0) → AMP + Phosphatidylglycerol (dioctadecanoyl, n-C18:0) + Diphosphate | cytosol | - | k141_90_86 | -
2-acyl-glycerophospho-glycerol acyltransferase (n-C18:1) | 2-Acyl-sn-glycero-3-phosphoglycerol (n-C18:1) + ATP + Octadecenoate (n-C18:1) → AMP + Phosphatidylglycerol (dioctadec-11-enoyl, n-C18:1) + Diphosphate | cytosol | - | k141_90_86 | -
Acyl-(acyl carrier protein):phosphate acyltransferase (C12:0) | Dodecanoyl-ACP (n-C12:0ACP) + H+ + Phosphate → Acyl carrier protein + Dodecanoly-phosphate (n-C12:0) | cytosol | - | k141_40_19 | -
Acylphosphatase (C12:0) | Dodecanoly-phosphate (n-C12:0) + H2O → Dodecanoate (n-C12:0) + 2 H+ + Phosphate | cytosol | - | - | -
2-acyl-glycerophospho-ethanolamine acyltransferase (n-C12:0) | 2-Acyl-sn-glycero-3-phosphoethanolamine (n-C12:0) + ATP + Dodecanoate (n-C12:0) → AMP + Phosphatidylethanolamine (didodecanoyl, n-C12:0) + Diphosphate | cytosol | - | k141_90_86 | -
2-acyl-glycerophospho-glycerol acyltransferase (n-C12:0) | 2-Acyl-sn-glycero-3-phosphoglycerol (n-C12:0) + ATP + Dodecanoate (n-C12:0) → AMP + Phosphatidylglycerol (didodecanoyl, n-C12:0) + Diphosphate | cytosol | - | k141_90_86 | -
Acyl-(acyl carrier protein):phosphate acyltransferase (C14:1) | H+ + Phosphate + Cis-tetradec-7-enoyl-[acyl-carrier protein] (n-C14:1) → Acyl carrier protein + Tetradecanoyl-phosphate (n-C14:1) | cytosol | - | k141_40_19 | -
Acylphosphatase (C14:1) | H2O + Tetradecanoyl-phosphate (n-C14:1) → 2 H+ + Phosphate + Tetradecenoate (n-C14:1) | cytosol | - | - | -
2-acyl-glycerophospho-ethanolamine acyltransferase (n-C14:1) | 2-Acyl-sn-glycero-3-phosphoethanolamine (n-C14:1) + ATP + Tetradecenoate (n-C14:1) → AMP + Phosphatidylethanolamine (ditetradec-7-enoyl, n-C14:1) + Diphosphate | cytosol | - | k141_90_86 | -
2-acyl-glycerophospho-glycerol acyltransferase (n-C14:1) | 2-Acyl-sn-glycero-3-phosphoglycerol (n-C14:1) + ATP + Tetradecenoate (n-C14:1) → AMP + Phosphatidylglycerol (ditetradec-7-enoyl, n-C14:1) + Diphosphate | cytosol | - | k141_90_86 | -
Acyl-(acyl carrier protein):phosphate acyltransferase (C16:1) | H+ + Cis-hexadec-9-enoyl-[acyl-carrier protein] (n-C16:1) + Phosphate → Acyl carrier protein + Hexadecanoyl-phosphate (n-C16:1) | cytosol | - | k141_40_19 | -
Acylphosphatase (C16:1) | H2O + Hexadecanoyl-phosphate (n-C16:1) → 2 H+ + Hexadecenoate (n-C16:1) + Phosphate | cytosol | - | - | -
2-acyl-glycerophospho-ethanolamine acyltransferase (n-C16:1) | 2-Acyl-sn-glycero-3-phosphoethanolamine (n-C16:1) + ATP + Hexadecenoate (n-C16:1) → AMP + Phosphatidylethanolamine (dihexadec-9enoyl, n-C16:1) + Diphosphate | cytosol | - | k141_90_86 | -
2-acyl-glycerophospho-glycerol acyltransferase (n-C16:1) | 2-Acyl-sn-glycero-3-phosphoglycerol (n-C16:1) + ATP + Hexadecenoate (n-C16:1) → AMP + Phosphatidylglycerol (dihexadec-9-enoyl, n-C16:1) + Diphosphate | cytosol | - | k141_90_86 | -
Diacylglycerol kinase (n-C12:0) | 1,2-Diacyl-sn-glycerol (didodecanoyl, n-C12:0) + ATP → ADP + H+ + 1,2-didodecanoyl-sn-glycerol 3-phosphate | cytosol | - | k141_90_67 or k141_94_14 | -
CDP-diacylglycerol synthetase (n-C12:0) | CTP + H+ + 1,2-didodecanoyl-sn-glycerol 3-phosphate → CDP-1,2-didodecanoylglycerol + Diphosphate | cytosol | 2.7.7.41 | k141_50_117 or k141_69_98 | -
Phosphatidylglycerol synthase (n-C12:0) | CDP-1,2-didodecanoylglycerol + Glycerol 3-phosphate → CMP + H+ + Phosphatidylglycerophosphate (didodecanoyl, n-C12:0) | cytosol | 2.7.8.5 | - | -
Phosphatidylserine syntase (n-C12:0) | CDP-1,2-didodecanoylglycerol + L-Serine → CMP + H+ + Phosphatidylserine (didodecanoyl, n-C12:0) | cytosol | 2.7.8.8 | k141_50_42 | -
Phosphatidylserine decarboxylase (n-C12:0) | H+ + Phosphatidylserine (didodecanoyl, n-C12:0) → CO2 + Phosphatidylethanolamine (didodecanoyl, n-C12:0) | cytosol | 4.1.1.65 | k141_50_43 | -
Diacylglycerol kinase (n-C14:0) | 1,2-Diacyl-sn-glycerol (ditetradecanoyl, n-C14:0) + ATP → ADP + H+ + 1,2-ditetradecanoyl-sn-glycerol 3-phosphate | cytosol | - | k141_90_67 or k141_94_14 | -
CDP-diacylglycerol synthetase (n-C14:0) | CTP + H+ + 1,2-ditetradecanoyl-sn-glycerol 3-phosphate → CDP-1,2-ditetradecanoylglycerol + Diphosphate | cytosol | 2.7.7.41 | k141_50_117 or k141_69_98 | -
Phosphatidylglycerol synthase (n-C14:0) | CDP-1,2-ditetradecanoylglycerol + Glycerol 3-phosphate → CMP + H+ + Phosphatidylglycerophosphate (ditetradecanoyl, n-C14:0) | cytosol | - | - | -
Diacylglycerol kinase (n-C14:1) | 1,2-Diacyl-sn-glycerol (ditetradec-7-enoyl, n-C14:1) + ATP → ADP + H+ + 1,2-ditetradec-7-enoyl-sn-glycerol 3-phosphate | cytosol | - | k141_90_67 | -
CDP-diacylglycerol synthetase (n-C14:1) | CTP + H+ + 1,2-ditetradec-7-enoyl-sn-glycerol 3-phosphate → CDP-1,2-ditetradec-7-enoylglycerol + Diphosphate | cytosol | 2.7.7.41 | k141_50_117 or k141_69_98 | -
Phosphatidylglycerol synthase (n-C14:1) | CDP-1,2-ditetradec-7-enoylglycerol + Glycerol 3-phosphate → CMP + H+ + Phosphatidylglycerophosphate (ditetradec-7-enoyl, n-C14:1) | cytosol | - | - | -
Phosphatidylserine syntase (n-C14:1) | CDP-1,2-ditetradec-7-enoylglycerol + L-Serine → CMP + H+ + Phosphatidylserine (ditetradec-7-enoyl, n-C14:1) | cytosol | - | k141_50_42 | -
Phosphatidylserine decarboxylase (n-C14:1) | H+ + Phosphatidylserine (ditetradec-7-enoyl, n-C14:1) → CO2 + Phosphatidylethanolamine (ditetradec-7-enoyl, n-C14:1) | cytosol | - | k141_50_43 | -
Diacylglycerol kinase (n-C16:0) | 1,2-Diacyl-sn-glycerol (dihexadecanoyl, n-C16:0) + ATP → ADP + H+ + 1,2-dihexadecanoyl-sn-glycerol 3-phosphate | cytosol | 2.7.1.107 | k141_90_67 or k141_94_14 | -
CDP-diacylglycerol synthetase (n-C16:0) | CTP + H+ + 1,2-dihexadecanoyl-sn-glycerol 3-phosphate → CDP-1,2-dihexadecanoylglycerol + Diphosphate | cytosol | 2.7.7.41 | k141_50_117 or k141_69_98 | -
Phosphatidylglycerol synthase (n-C16:0) | CDP-1,2-dihexadecanoylglycerol + Glycerol 3-phosphate → CMP + H+ + Phosphatidylglycerophosphate (dihexadecanoyl, n-C16:0) | cytosol | 2.7.8.5 | - | -
Phosphatidylglycerol phosphate phosphatase (n-C16:0) | H2O + Phosphatidylglycerophosphate (dihexadecanoyl, n-C16:0) → Phosphatidylglycerol (dihexadecanoyl, n-C16:0) + Phosphate | cytosol | 3.1.3.27 | k141_94_14 | -
Cardiolipin synthase (n-C16:0) | 2 Phosphatidylglycerol (dihexadecanoyl, n-C16:0) ⇌ Cardiolipin (tetrahexadecanoyl, n-C16:0) + Glycerol | cytosol | - | k141_50_92 | -
Diacylglycerol kinase (n-C16:1) | 1,2-Diacyl-sn-glycerol (dihexadec-9-enoyl, n-C16:1) + ATP → ADP + H+ + 1,2-dihexadec-9-enoyl-sn-glycerol 3-phosphate | cytosol | - | k141_90_67 or k141_94_14 | -
CDP-diacylglycerol synthetase (n-C16:1) | CTP + H+ + 1,2-dihexadec-9-enoyl-sn-glycerol 3-phosphate → CDP-1,2-dihexadec-9-enoylglycerol + Diphosphate | cytosol | 2.7.7.41 | k141_50_117 or k141_69_98 | -
Phosphatidylglycerol synthase (n-C16:1) | CDP-1,2-dihexadec-9-enoylglycerol + Glycerol 3-phosphate → CMP + H+ + Phosphatidylglycerophosphate (dihexadec-9-enoyl, n-C16:1) | cytosol | 2.7.8.5 | - | -
Phosphatidylserine syntase (n-C16:1) | CDP-1,2-dihexadec-9-enoylglycerol + L-Serine → CMP + H+ + Phosphatidylserine (dihexadec-9-enoyl, n-C16:1) | cytosol | 2.7.8.8 | k141_50_42 | -
Phosphatidylserine decarboxylase (n-C16:1) | H+ + Phosphatidylserine (dihexadec-9-enoyl, n-C16:1) → CO2 + Phosphatidylethanolamine (dihexadec-9enoyl, n-C16:1) | cytosol | 4.1.1.65 | k141_50_43 | -
Diacylglycerol kinase (n-C18:0) | 1,2-Diacyl-sn-glycerol (dioctadecanoyl, n-C18:0) + ATP → ADP + H+ + 1,2-dioctadecanoyl-sn-glycerol 3-phosphate | cytosol | - | k141_90_67 or k141_94_14 | -
CDP-diacylglycerol synthetase (n-C18:0) | CTP + H+ + 1,2-dioctadecanoyl-sn-glycerol 3-phosphate → CDP-1,2-dioctadecanoylglycerol + Diphosphate | cytosol | 2.7.7.41 | k141_50_117 or k141_69_98 | -
Phosphatidylglycerol synthase (n-C18:0) | CDP-1,2-dioctadecanoylglycerol + Glycerol 3-phosphate → CMP + H+ + Phosphatidylglycerophosphate (dioctadecanoyl, n-C18:0) | cytosol | 2.7.8.5 | - | -
Diacylglycerol kinase (n-C18:1) | 1,2-Diacyl-sn-glycerol (dioctadec-11-enoyl, n-C18:1) + ATP → ADP + H+ + 1,2-dioctadec-11-enoyl-sn-glycerol 3-phosphate | cytosol | - | k141_90_67 or k141_94_14 | -
CDP-diacylglycerol synthetase (n-C18:1) | CTP + H+ + 1,2-dioctadec-11-enoyl-sn-glycerol 3-phosphate → CDP-1,2-dioctadec-11-enoylglycerol + Diphosphate | cytosol | 2.7.7.41 | k141_50_117 or k141_69_98 | -
Phosphatidylglycerol synthase (n-C18:1) | CDP-1,2-dioctadec-11-enoylglycerol + Glycerol 3-phosphate → CMP + H+ + Phosphatidylglycerophosphate (dioctadec-11-enoyl, n-C18:1) | cytosol | 2.7.8.5 | - | -
Glycerol 3 phosphate dehydrogenase  NAD | Dihydroxyacetone phosphate + H+ + NADH ⇌ Glycerol 3-phosphate + NAD+ | cytosol | 1.1.1.8, 1.1.1.94 | k141_38_77 | -
Glycerol-3-phosphate acyltransferase (C12:0) | Dodecanoyl-ACP (n-C12:0ACP) + Glycerol 3-phosphate → 1-dodecanoyl-sn-glycerol 3-phosphate + Acyl carrier protein | cytosol | 2.3.1.15 | k141_40_19 | -
1-tetradecanoyl-sn-glycerol 3-phosphate O-acyltransferase (n-C12:0) | 1-dodecanoyl-sn-glycerol 3-phosphate + Dodecanoyl-ACP (n-C12:0ACP) → Acyl carrier protein + 1,2-didodecanoyl-sn-glycerol 3-phosphate | cytosol | 2.3.1.51 | k141_67_190 | -
Glycerol-3-phosphate acyltransferase (C14:1) | Glycerol 3-phosphate + Cis-tetradec-7-enoyl-[acyl-carrier protein] (n-C14:1) → 1-tetradec-7-enoyl-sn-glycerol 3-phosphate + Acyl carrier protein | cytosol | 2.3.1.15 | k141_40_19 | -
1-tetradec-7-enoyl-sn-glycerol 3-phosphate O-acyltransferase (n-C14:1) | 1-tetradec-7-enoyl-sn-glycerol 3-phosphate + Cis-tetradec-7-enoyl-[acyl-carrier protein] (n-C14:1) → Acyl carrier protein + 1,2-ditetradec-7-enoyl-sn-glycerol 3-phosphate | cytosol | 2.3.1.51 | k141_67_190 | -
Glycerol-3-phosphate acyltransferase (C16:1) | Glycerol 3-phosphate + Cis-hexadec-9-enoyl-[acyl-carrier protein] (n-C16:1) → 1-hexadec-9-enoyl-sn-glycerol 3-phosphate + Acyl carrier protein | cytosol | 2.3.1.15 | k141_40_19 | -
1-hexadec-7-enoyl-sn-glycerol 3-phosphate O-acyltransferase (n-C16:1) | 1-hexadec-9-enoyl-sn-glycerol 3-phosphate + Cis-hexadec-9-enoyl-[acyl-carrier protein] (n-C16:1) → Acyl carrier protein + 1,2-dihexadec-9-enoyl-sn-glycerol 3-phosphate | cytosol | 2.3.1.51 | k141_67_190 | -
Glycerophosphodiester phosphodiesterase (Glycerophosphoglycerol) | Glycerophosphoglycerol + H2O → Glycerol 3-phosphate + Glycerol + H+ | cytosol | 3.1.4.46 | - | -
Glycerophosphodiester phosphodiesterase (Glycerophosphoinositol) | Sn-Glycero-3-phospho-1-inositol + H2O → Glycerol 3-phosphate + H+ + Myo-Inositol | cytosol | 3.1.4.44 | k141_93_35 | -
Lysophospholipase L2 (2-acylglycerophosphoethanolamine, n-C16:1) | 2-Acyl-sn-glycero-3-phosphoethanolamine (n-C16:1) + H2O → Sn-Glycero-3-phosphoethanolamine + H+ + Hexadecenoate (n-C16:1) | cytosol | - | - | -
Glycerophosphodiester phosphodiesterase (Glycerophosphoethanolamine) | Sn-Glycero-3-phosphoethanolamine + H2O → Ethanolamine + Glycerol 3-phosphate + H+ | cytosol | 3.1.4.2, 3.1.4.46 | - | -
Phosphatidylglycerol phosphate phosphatase (periplasm, n-C14:0) | H2O + Phosphatidylglycerophosphate (didodecanoyl, n-C12:0) → Phosphatidylglycerol (didodecanoyl, n-C12:0) + Phosphate | periplasm | 3.1.3.27 | - | -
Cardiolipin synthase (periplasmic, n-C12:0) | 2 Phosphatidylglycerol (didodecanoyl, n-C12:0) ⇌ Cardiolipin (tetradodecanoyl, n-C12:0) + Glycerol | periplasm | - | k141_38_151 or k141_50_92 | -
Cardiolipin hydrolase (periplasm, n-C12:0) | Cardiolipin (tetradodecanoyl, n-C12:0) + H2O → H+ + 1,2-didodecanoyl-sn-glycerol 3-phosphate + Phosphatidylglycerol (didodecanoyl, n-C12:0) | periplasm | - | - | -
Phosphatidate phosphatase (periplasmic, n-C12:0) | H2O + 1,2-didodecanoyl-sn-glycerol 3-phosphate → 1,2-Diacyl-sn-glycerol (didodecanoyl, n-C12:0) + Phosphate | periplasm | - | - | -
Phospholipase A1 (phosphatidylglycerol, n-C12:0) (periplasm) | H2O + Phosphatidylglycerol (didodecanoyl, n-C12:0) → 2-Acyl-sn-glycero-3-phosphoglycerol (n-C12:0) + Dodecanoate (n-C12:0) + H+ | periplasm | - | - | -
Cardiolipin synthase (periplasmic, n-C14:0) | 2 Phosphatidylglycerol (ditetradecanoyl, n-C14:0) ⇌ Cardiolipin (tetratetradecanoyl, n-C14:0) + Glycerol | periplasm | - | k141_38_151 or k141_50_92 | -
Cardiolipin hydrolase (periplasm, n-C14:0) | Cardiolipin (tetratetradecanoyl, n-C14:0) + H2O → H+ + 1,2-ditetradecanoyl-sn-glycerol 3-phosphate + Phosphatidylglycerol (ditetradecanoyl, n-C14:0) | periplasm | - | - | -
Phosphatidate phosphatase (periplasmic, n-C14:0) | H2O + 1,2-ditetradecanoyl-sn-glycerol 3-phosphate → 1,2-Diacyl-sn-glycerol (ditetradecanoyl, n-C14:0) + Phosphate | periplasm | - | - | -
Phospholipase A1 (phosphatidylglycerol, n-C14:0) (periplasm) | H2O + Phosphatidylglycerol (ditetradecanoyl, n-C14:0) → 2-Acyl-sn-glycero-3-phosphoglycerol (n-C14:0) + H+ + Tetradecanoate (n-C14:0) | periplasm | - | - | -
Cardiolipin synthase (periplasmic, n-C14:1) | 2 Phosphatidylglycerol (ditetradec-7-enoyl, n-C14:1) ⇌ Cardiolipin (tetratetradec-7-enoyl, n-C14:1) + Glycerol | periplasm | - | k141_38_151 or k141_50_92 | -
Cardiolipin hydrolase (periplasm, n-C14:1) | Cardiolipin (tetratetradec-7-enoyl, n-C14:1) + H2O → H+ + 1,2-ditetradec-7-enoyl-sn-glycerol 3-phosphate + Phosphatidylglycerol (ditetradec-7-enoyl, n-C14:1) | periplasm | - | - | -
Phosphatidate phosphatase (periplasmic, n-C14:1) | H2O + 1,2-ditetradec-7-enoyl-sn-glycerol 3-phosphate → 1,2-Diacyl-sn-glycerol (ditetradec-7-enoyl, n-C14:1) + Phosphate | periplasm | - | - | -
Phospholipase A1 (phosphatidylglycerol, n-C14:1) (periplasm) | H2O + Phosphatidylglycerol (ditetradec-7-enoyl, n-C14:1) → 2-Acyl-sn-glycero-3-phosphoglycerol (n-C14:1) + H+ + Tetradecenoate (n-C14:1) | periplasm | - | - | -
Cardiolipin synthase (periplasmic, n-C16:0) | 2 Phosphatidylglycerol (dihexadecanoyl, n-C16:0) ⇌ Cardiolipin (tetrahexadecanoyl, n-C16:0) + Glycerol | periplasm | - | k141_38_151 or k141_50_92 | -
Cardiolipin hydrolase (periplasm, n-C16:0) | Cardiolipin (tetrahexadecanoyl, n-C16:0) + H2O → H+ + 1,2-dihexadecanoyl-sn-glycerol 3-phosphate + Phosphatidylglycerol (dihexadecanoyl, n-C16:0) | periplasm | - | - | -
Phosphatidate phosphatase (periplasmic, n-C16:0) | H2O + 1,2-dihexadecanoyl-sn-glycerol 3-phosphate → 1,2-Diacyl-sn-glycerol (dihexadecanoyl, n-C16:0) + Phosphate | periplasm | 3.1.3.4 | - | -
Cardiolipin synthase (periplasmic, n-C16:1) | 2 Phosphatidylglycerol (dihexadec-9-enoyl, n-C16:1) ⇌ Cardiolipin (tetrahexadec-9-enoyl, n-C16:1) + Glycerol | periplasm | - | k141_38_151 or k141_50_92 | -
Cardiolipin hydrolase (periplasm, n-C16:1) | Cardiolipin (tetrahexadec-9-enoyl, n-C16:1) + H2O → H+ + 1,2-dihexadec-9-enoyl-sn-glycerol 3-phosphate + Phosphatidylglycerol (dihexadec-9-enoyl, n-C16:1) | periplasm | - | - | -
Phosphatidate phosphatase (periplasmic, n-C16:1) | H2O + 1,2-dihexadec-9-enoyl-sn-glycerol 3-phosphate → 1,2-Diacyl-sn-glycerol (dihexadec-9-enoyl, n-C16:1) + Phosphate | periplasm | - | - | -
Phospholipase A1 (phosphatidylglycerol, n-C16:1) (periplasm) | H2O + Phosphatidylglycerol (dihexadec-9-enoyl, n-C16:1) → 2-Acyl-sn-glycero-3-phosphoglycerol (n-C16:1) + H+ + Hexadecenoate (n-C16:1) | periplasm | - | - | -
Cardiolipin synthase (periplasmic, n-C18:0) | 2 Phosphatidylglycerol (dioctadecanoyl, n-C18:0) ⇌ Cardiolipin (tetraoctadecanoyl, n-C18:0) + Glycerol | periplasm | - | k141_38_151 or k141_50_92 | -
Cardiolipin hydrolase (periplasm, n-C18:0) | Cardiolipin (tetraoctadecanoyl, n-C18:0) + H2O → H+ + 1,2-dioctadecanoyl-sn-glycerol 3-phosphate + Phosphatidylglycerol (dioctadecanoyl, n-C18:0) | periplasm | - | - | -
Phosphatidate phosphatase (periplasmic, n-C18:0) | H2O + 1,2-dioctadecanoyl-sn-glycerol 3-phosphate → 1,2-Diacyl-sn-glycerol (dioctadecanoyl, n-C18:0) + Phosphate | periplasm | - | - | -
Phospholipase A1 (phosphatidylglycerol, n-C18:0) (periplasm) | H2O + Phosphatidylglycerol (dioctadecanoyl, n-C18:0) → 2-Acyl-sn-glycero-3-phosphoglycerol (n-C18:0) + H+ + Octadecanoate (n-C18:0) | periplasm | - | - | -
Cardiolipin synthase (periplasmic, n-C18:1) | 2 Phosphatidylglycerol (dioctadec-11-enoyl, n-C18:1) ⇌ Cardiolipin (tetraoctadec-11-enoyl, n-C18:1) + Glycerol | periplasm | - | k141_38_151 or k141_50_92 | -
Cardiolipin hydrolase (periplasm, n-C18:1) | Cardiolipin (tetraoctadec-11-enoyl, n-C18:1) + H2O → H+ + 1,2-dioctadec-11-enoyl-sn-glycerol 3-phosphate + Phosphatidylglycerol (dioctadec-11-enoyl, n-C18:1) | periplasm | - | - | -
Phosphatidate phosphatase (periplasmic, n-C18:1) | H2O + 1,2-dioctadec-11-enoyl-sn-glycerol 3-phosphate → 1,2-Diacyl-sn-glycerol (dioctadec-11-enoyl, n-C18:1) + Phosphate | periplasm | - | - | -
Phospholipase A1 (phosphatidylglycerol, n-C18:1) (periplasm) | H2O + Phosphatidylglycerol (dioctadec-11-enoyl, n-C18:1) → 2-Acyl-sn-glycero-3-phosphoglycerol (n-C18:1) + H+ + Octadecenoate (n-C18:1) | periplasm | - | - | -
Phosphatidylglycerol phosphate phosphatase (periplasm, n-C14:0) | H2O + Phosphatidylglycerophosphate (ditetradecanoyl, n-C14:0) → Phosphatidylglycerol (ditetradecanoyl, n-C14:0) + Phosphate | periplasm | - | - | -
Phosphatidylglycerol phosphate phosphatase (periplasm, n-C14:1) | H2O + Phosphatidylglycerophosphate (ditetradec-7-enoyl, n-C14:1) → Phosphatidylglycerol (ditetradec-7-enoyl, n-C14:1) + Phosphate | periplasm | - | - | -
Phosphatidylglycerol phosphate phosphatase (periplasm, n-C16:0) | H2O + Phosphatidylglycerophosphate (dihexadecanoyl, n-C16:0) → Phosphatidylglycerol (dihexadecanoyl, n-C16:0) + Phosphate | periplasm | 3.1.3.27 | - | -
Phosphatidylglycerol phosphate phosphatase (periplasm, n-C16:1) | H2O + Phosphatidylglycerophosphate (dihexadec-9-enoyl, n-C16:1) → Phosphatidylglycerol (dihexadec-9-enoyl, n-C16:1) + Phosphate | periplasm | 3.1.3.27 | - | -
Phosphatidylglycerol phosphate phosphatase (periplasm, n-C18:0) | H2O + Phosphatidylglycerophosphate (dioctadecanoyl, n-C18:0) → Phosphatidylglycerol (dioctadecanoyl, n-C18:0) + Phosphate | periplasm | 3.1.3.27 | - | -
Phosphatidylglycerol phosphate phosphatase (periplasm, n-C18:1) | H2O + Phosphatidylglycerophosphate (dioctadec-11-enoyl, n-C18:1) → Phosphatidylglycerol (dioctadec-11-enoyl, n-C18:1) + Phosphate | periplasm | 3.1.3.27 | - | -
Phospholipase A1 (phosphatidylethanolamine, n-C12:0) (periplasm) | H2O + Phosphatidylethanolamine (didodecanoyl, n-C12:0) → 2-Acyl-sn-glycero-3-phosphoethanolamine (n-C12:0) + Dodecanoate (n-C12:0) + H+ | periplasm | - | - | -
Phospholipase A1 (phosphatidylethanolamine, n-C14:0) (periplasm) | H2O + Phosphatidylethanolamine (ditetradecanoyl, n-C14:0) → 2-Acyl-sn-glycero-3-phosphoethanolamine (n-C14:0) + H+ + Tetradecanoate (n-C14:0) | periplasm | - | - | -
Phospholipase A1 (phosphatidylethanolamine, n-C14:1) (periplasm) | H2O + Phosphatidylethanolamine (ditetradec-7-enoyl, n-C14:1) → 2-Acyl-sn-glycero-3-phosphoethanolamine (n-C14:1) + H+ + Tetradecenoate (n-C14:1) | periplasm | - | - | -
Phospholipase A1 (phosphatidylethanolamine, n-C16:0) (periplasm) | H2O + Phosphatidylethanolamine (dihexadecanoyl, n-C16:0) → 2-Acyl-sn-glycero-3-phosphoethanolamine (n-C16:0) + H+ + Hexadecanoate (n-C16:0) | periplasm | 3.1.1.32 | - | -
Phospholipase A1 (phosphatidylethanolamine, n-C16:1) (periplasm) | H2O + Phosphatidylethanolamine (dihexadec-9enoyl, n-C16:1) → 2-Acyl-sn-glycero-3-phosphoethanolamine (n-C16:1) + H+ + Hexadecenoate (n-C16:1) | periplasm | - | - | -
Phospholipase A1 (phosphatidylethanolamine, n-C18:1) (periplasm) | H2O + Phosphatidylethanolamine (dioctadec-11-enoyl, n-C18:1) → 2-Acyl-sn-glycero-3-phosphoethanolamine (n-C18:1) + H+ + Octadecenoate (n-C18:1) | periplasm | - | - | -
Phospholipase A2 (phosphatidylethanolamine, n-C12:0) (periplasm) | H2O + Phosphatidylethanolamine (didodecanoyl, n-C12:0) → 1-Acyl-sn-glycero-3-phosphoethanolamine (n-C12:0) + Dodecanoate (n-C12:0) + H+ | periplasm | - | - | -
Lysophospholipase L1 (2-acylglycerophosphoethanolamine, n-C12:0) (periplasm) | 1-Acyl-sn-glycero-3-phosphoethanolamine (n-C12:0) + H2O → Dodecanoate (n-C12:0) + Sn-Glycero-3-phosphoethanolamine + H+ | periplasm | - | - | -
Glycerophosphodiester phosphodiesterase (Glycerophosphoethanolamine) | Sn-Glycero-3-phosphoethanolamine + H2O → Ethanolamine + Glycerol 3-phosphate + H+ | periplasm | 3.1.4.2, 3.1.4.46 | - | -
Phospholipase A2 (phosphatidylethanolamine, n-C14:1) (periplasm) | H2O + Phosphatidylethanolamine (ditetradec-7-enoyl, n-C14:1) → 1-Acyl-sn-glycero-3-phosphoethanolamine (n-C14:1) + H+ + Tetradecenoate (n-C14:1) | periplasm | - | - | -
Lysophospholipase L1 (2-acylglycerophosphoethanolamine, n-C14:1) (periplasm) | 1-Acyl-sn-glycero-3-phosphoethanolamine (n-C14:1) + H2O → Sn-Glycero-3-phosphoethanolamine + H+ + Tetradecenoate (n-C14:1) | periplasm | - | - | -

Genes: k141_90_86, k141_40_19, k141_67_190, k141_38_151, k141_50_92, k141_90_67, k141_94_14, k141_50_117, k141_69_98, k141_38_77, k141_93_35, k141_50_43, k141_50_42

Subsystem: Glycerophospholipid metabolism